AGORA2 Blautia nov ERR1022302: Cell wall biosynthesis
Organism: Blautia nov ERR1022302
39 reactions and 26 genes.

reaction | equation | compartment | EC | gene rule | PMID
CDPGLYCGPT: CDP-glycerol polyglycerophosphate glycerophosphotransferase | N-Acetyl-beta-D-mannosaminyl-1,4-N-acetyl-D- glucosaminyldiphosphoundecaprenol + 45 CDPglycerol <=> 45 CMP + 45 H+ + Prenol-45n teichoic acid | cytosol | - | unknown gene and ERR1022302.contigs.RAST.CDS.1520 | -
ALAPGPL: D-alanine-polyphosphoribitol ligase | 45 D-alanine + 45 ATP + Prenol-45n teichoic acid => 45 AMP + 45 H2O + 45 Diphosphate + Prenol-45n teichoic acid-alanine substituted | cytosol | - | - | -
TECAAE: Teichoic acid D-alanine substituted export | Peptidoglycan polymer (n-1 subunits) + Prenol-45n teichoic acid-alanine substituted <=> glycerol teichoic acid (n=45), linked, D-ala substituted + Undecaprenyl phosphate | cytosol | - | (ERR1022302.contigs.RAST.CDS.3256 or ERR1022302.contigs.RAST.CDS.2092) and (ERR1022302.contigs.RAST.CDS.1515 or ERR1022302.contigs.RAST.CDS.3257 or ERR1022302.contigs.RAST.CDS.3837 or ERR1022302.contigs.RAST.CDS.2093 or ERR1022302.contigs.RAST.CDS.2084) | -
ACGAMT: UDP-N-acetylglucosamine:undecaprenylphosphate N-acetylglucosamine -1-phosphate transferase | UDP-N-acetyl-alpha-D-glucosamine(2-) + Undecaprenyl phosphate => UMP + Undecaprenyl diphospho N-acetyl-glucosamine | cytosol | 2.7.8.33 | - | -
TECA4S: Minor teichoic acid synthesis (n=30) | H2O + 30 UDP-N-acetyl-D-galactosamine(2-) + 30 UDPglucose <=> minor teichoic acid (acetylgalactosamine glucose phosphate, n=30) + 30 UDP + 30 UMP | cytosol | - | - | -
TEICH45: teichuronic acid n=45 unlinked GalNAc-GlcA repeated | 45 UDP-N-acetyl-D-galactosamine(2-) + 45 UDP-D-glucuronate <=> 45 H+ + teichuronic acid (GlcA + GalNac, 45 repeating unit) + 45 UDP + 45 UMP | cytosol | - | unknown genes and ERR1022302.contigs.RAST.CDS.3196 and unknown genes | -
PAPPT2: phospho-N-acetylmuramoyl-pentapeptide-transferase (gamma-glutamate) | UDP-N-acetylmuramoyl-L-alanyl-gamma-D-glutamyl-L-lysyl-D-alanyl-D-alanine + Undecaprenyl phosphate => Undecaprenyl-diphospho-N-acetylmuramoyl-L-alanyl-gamma-D-glutamyl-L-lysyl-D-alanyl-D-alanine + UMP | cytosol | 2.7.8.13 | ERR1022302.contigs.RAST.CDS.1198 | -
UAGPT2: UDP-N-acetylglucosamine-N-acetylmuramyl-(pentapeptide)pyrophosphoryl-undecaprenol N-acetylglucosamine transferase | Undecaprenyl-diphospho-N-acetylmuramoyl-L-alanyl-gamma-D-glutamyl-L-lysyl-D-alanyl-D-alanine + UDP-N-acetyl-alpha-D-glucosamine(2-) => H+ + Undecaprenyl-diphospho-N-acetylmuramoyl-(N-acetylglucosamine)-L-alanyl-gamma-D-glutamyl-L-lysyl-D-alanyl-D-alanine + UDP | cytosol | 2.4.1.227 | ERR1022302.contigs.RAST.CDS.2747 | -
GLNSP2: glutamine synthetase (uaaGgla) | ATP + Ammonium + Undecaprenyl-diphospho-N-acetylmuramoyl-(N-acetylglucosamine)-L-alanyl-gamma-D-glutamyl-L-lysyl-D-alanyl-D-alanine => ADP + H+ + phosphate + Undecaprenyl-diphospho-N-acetylmuramoyl-(N-acetylglucosamine)-L-alanyl-D-isoglutaminyl-L-lysyl-D-alanyl-D-alanine | cytosol | 6.3.1.2 | ERR1022302.contigs.RAST.CDS.3698 | -
PAPPT3: phospho-N-acetylmuramoyl-pentapeptide-transferase (meso-2,6-diaminopimelate) | Undecaprenyl phosphate + UDP-N-acetylmuramoyl-L-alanyl-D-glutamyl-meso-2,6-diaminopimeloyl-D-alanyl-D-alanine => Undecaprenyl-diphospho-N-acetylmuramoyl-L-alanyl-D-glutamyl-meso-2,6-diaminopimeloyl-D-alanyl-D-alanine + UMP | cytosol | 2.7.8.13 | ERR1022302.contigs.RAST.CDS.1198 | -
UAGPT3: UDP-N-acetylglucosamine-N-acetylmuramyl-(pentapeptide)pyrophosphoryl-undecaprenol N-acetylglucosamine transferase | UDP-N-acetyl-alpha-D-glucosamine(2-) + Undecaprenyl-diphospho-N-acetylmuramoyl-L-alanyl-D-glutamyl-meso-2,6-diaminopimeloyl-D-alanyl-D-alanine => H+ + Undecaprenyl-diphospho-N-acetylmuramoyl-(N-acetylglucosamine)-L-ala-D-glu-meso-2,6-diaminopimeloyl-D-ala-D-ala + UDP | cytosol | 2.4.1.227 | ERR1022302.contigs.RAST.CDS.2747 | -
GLNSP3: glutamine synthetase (uaagmda) | ATP + Ammonium + Undecaprenyl-diphospho-N-acetylmuramoyl-(N-acetylglucosamine)-L-ala-D-glu-meso-2,6-diaminopimeloyl-D-ala-D-ala => ADP + H+ + phosphate + Undecaprenyl-diphospho-N-acetylmuramoyl-(N-acetylglucosamine)-L-alanyl-D-glutaminyl-meso-2,6-diaminopimeloyl-D-alanyl-D-alanine | cytosol | 6.3.1.2 | ERR1022302.contigs.RAST.CDS.3698 | -
PEPGLY: Peptidoglycan subunit synthesis | Peptidoglycan polymer (n-1 subunits) + H+ + Undecaprenyl-diphospho-N-acetylmuramoyl-(N-acetylglucosamine)-L-ala-D-glu-meso-2,6-diaminopimeloyl-D-ala-D-ala => Peptidoglycan polymer (n subunits) + CO2 + Undecaprenyl diphosphate | cytosol | - | ERR1022302.contigs.RAST.CDS.630 | -
UDCPDP: undecaprenyl-diphosphatase | H2O + Undecaprenyl diphosphate => H+ + phosphate + Undecaprenyl phosphate | cytosol | 3.6.1.27 | ERR1022302.contigs.RAST.CDS.3593 or ERR1022302.contigs.RAST.CDS.17 | -
TECAGE: Teichoic acid glucose substituted export | Peptidoglycan polymer (n-1 subunits) + Prenol-45n teichoic acid-glucose substituted <=> glycerol teichoic acid (n=45), linked, glucose substituted + Undecaprenyl phosphate | cytosol | - | (ERR1022302.contigs.RAST.CDS.3256 or ERR1022302.contigs.RAST.CDS.2092) and (ERR1022302.contigs.RAST.CDS.2084 or ERR1022302.contigs.RAST.CDS.1515 or ERR1022302.contigs.RAST.CDS.3257 or ERR1022302.contigs.RAST.CDS.3837 or ERR1022302.contigs.RAST.CDS.2093) | -
TECAUE: Teichoic acid unsubstituted export | Peptidoglycan polymer (n-1 subunits) + Prenol-45n teichoic acid <=> glycerol teichoic acid (n=45), linked, unsubstituted + Undecaprenyl phosphate | cytosol | - | (ERR1022302.contigs.RAST.CDS.2084 or ERR1022302.contigs.RAST.CDS.2093 or ERR1022302.contigs.RAST.CDS.3837 or ERR1022302.contigs.RAST.CDS.1515 or ERR1022302.contigs.RAST.CDS.3257) and (ERR1022302.contigs.RAST.CDS.2092 or ERR1022302.contigs.RAST.CDS.3256) | -
PGPGT: Polyglycerol-phosphate alpha-glucosyltransferase | Prenol-45n teichoic acid + 45 UDPglucose <=> 45 H+ + Prenol-45n teichoic acid-glucose substituted + 45 UDP | cytosol | - | - | -
G1PACT: glucosamine-1-phosphate N-acetyltransferase | Acetyl-CoA + D-Glucosamine 1-phosphate => N-Acetyl-D-glucosamine 1-phosphate + CoA + H+ | cytosol | 2.3.1.157 | ERR1022302.contigs.RAST.CDS.1147 and unknown gene | -
GLNSP1: glutamine synthetase (uaaAgld) | ATP + Ammonium + Undecaprenyl-diphospho-N-acetylmuramoyl-(N-acetylglucosamine)-L-alanyl-D-glutamyl-L-lysyl-D-alanyl-D-alanine => ADP + H+ + phosphate + Undecaprenyl-diphospho-N-acetylmuramoyl-(N-acetylglucosamine)-L-alanyl-D-glutaminyl-L-lysyl-D-alanyl-D-alanine | cytosol | 6.3.1.2 | ERR1022302.contigs.RAST.CDS.3698 | -
HDG3PACT: Hexadecanoyl(palmitoyl)-glycerol-3-phosphate O-acyltransferase | Glycerol 3-phosphate + fa6coa,Iso-C16:0 CoA Isohexadecanoyl-CoA <=> 1-hexadecanoyl-sn-glycerol 3-phosphate + CoA | cytosol | - | ERR1022302.contigs.RAST.CDS.2355 and ERR1022302.contigs.RAST.CDS.3652 | -
PGAMT: phosphoglucosamine mutase | D-Glucosamine 1-phosphate <=> D-Glucosamine 6-phosphate | cytosol | 5.4.2.10 | ERR1022302.contigs.RAST.CDS.227 or ERR1022302.contigs.RAST.CDS.4053 | -
SGAT: Stearoyl-glycerol-3-phosphate O-acyltransferase | Glycerol 3-phosphate + Stearoyl-CoA (n-C18:0CoA) => 1-octadecanoyl-sn-glycerol 3-phosphate + CoA | cytosol | - | ERR1022302.contigs.RAST.CDS.3652 and ERR1022302.contigs.RAST.CDS.2355 | -
TDG3PACT: Tetradecanoyl-CoA(myristoyl)-glycerol-3-phosphate O-acyltransferase | Glycerol 3-phosphate + Tetradecanoyl-CoA (n-C14:0CoA) <=> 1-tetradecanoyl-sn-glycerol 3-phosphate + CoA | cytosol | - | ERR1022302.contigs.RAST.CDS.3652 and ERR1022302.contigs.RAST.CDS.2355 | -
TDPDRE: DTDP-4-Dehydrorhamnose 3, 5-Epimerase | dTDP-4-dehydro-6-deoxy-alpha-D-glucose(2-) => dTDP-4-dehydro-6-deoxy-L-mannose(2-) | cytosol | 5.1.3.13 | ERR1022302.contigs.RAST.CDS.3255 | -
TECA1S140: myristoyl-lipoteichoic acid synthesis (n=24), linked, unsubstituted | 24 CDPglycerol + Diglucosyl-1,2 dimyristoylglycerol <=> 24 CMP + 24 H+ + Myristoyllipoteichoic acid (n=24), linked, unsubstituted | cytosol | 2.7.8.12 | ERR1022302.contigs.RAST.CDS.1520 | -
TECA1S160: palmitoyl-lipoteichoic acid synthesis (n=24), linked, unsubstituted | 24 CDPglycerol + Diglucosyl-1,2 dipalmitoylglycerol <=> 24 CMP + 24 H+ + Palmitoyllipoteichoic acid (n=24), linked, unsubstituted | cytosol | 2.7.8.12 | ERR1022302.contigs.RAST.CDS.1520 | -
TECA1S180: stearoyl-lipoteichoic acid synthesis (n=24), linked, unsubstituted | 24 CDPglycerol + Diglucosyl-1,2 distearoylglycerol <=> 24 CMP + 24 H+ + Stearoyllipoteichoic acid (n=24), linked, unsubstituted | cytosol | 2.7.8.12 | ERR1022302.contigs.RAST.CDS.1520 | -
TECA1SAI15: anteisopentadecanoyl-lipoteichoic acid synthesis (n=24), linked, unsubstituted | 24 CDPglycerol + Diglucosyl-1,2 dianteisopentadecanoylglycerol <=> Anteisopentadecanoyllipoteichoic acid (n=24), linked, unsubstituted + 24 CMP + 24 H+ | cytosol | 2.7.8.12 | ERR1022302.contigs.RAST.CDS.1520 | -
TECA1SAI17: anteisoheptadecanoyl-lipoteichoic acid synthesis (n=24), linked, unsubstituted | 24 CDPglycerol + Diglucosyl-1,2 dianteisoheptadecanoylglycerol <=> Anteisoheptadecanoyllipoteichoic acid (n=24), linked, unsubstituted + 24 CMP + 24 H+ | cytosol | 2.7.8.12 | ERR1022302.contigs.RAST.CDS.1520 | -
TECA1SI14: isotetradecanoyl-lipoteichoic acid synthesis (n=24), linked, unsubstituted | 24 CDPglycerol + Diglucosyl-1,2 diisotetradecanoylglycerol <=> 24 CMP + 24 H+ + Isotetradecanoyllipoteichoic acid (n=24), linked, unsubstituted | cytosol | 2.7.8.12 | ERR1022302.contigs.RAST.CDS.1520 | -
TECA1SI15: isopentadecanoyl-lipoteichoic acid synthesis (n=24), linked, unsubstituted | 24 CDPglycerol + Diglucosyl-1,2 diisopentadecanoylglycerol <=> 24 CMP + 24 H+ + Isopentadecanoyllipoteichoic acid (n=24), linked, unsubstituted | cytosol | 2.7.8.12 | ERR1022302.contigs.RAST.CDS.1520 | -
TECA1SI16: isohexadecanoyl-lipoteichoic acid synthesis (n=24), linked, unsubstituted | 24 CDPglycerol + Diglucosyl-1,2 diisohexadecanoylglycerol <=> 24 CMP + 24 H+ + Isohexadecanoyllipoteichoic acid (n=24), linked, unsubstituted | cytosol | 2.7.8.12 | ERR1022302.contigs.RAST.CDS.1520 | -
TECA1SI17: isoheptadecanoyl-lipoteichoic acid synthesis (n=24), linked, unsubstituted | 24 CDPglycerol + Diglucosyl-1,2 diisoheptadecanoylglycerol <=> 24 CMP + 24 H+ + Isoheptadecanoyllipoteichoic acid (n=24), linked, unsubstituted | cytosol | 2.7.8.12 | ERR1022302.contigs.RAST.CDS.1520 | -
UAPGR: UDP-N-acetylenolpyruvoylglucosamine reductase | H+ + NADPH + UDP-N-acetyl-3-O-(1-carboxyvinyl)-D-glucosamine => NADP+ + UDP-N-acetylmuramate | cytosol | 1.1.1.158 | ERR1022302.contigs.RAST.CDS.2233 | -
UAMAS: UDP-N-acetylmuramoyl-L-alanine synthetase | L-alanine + ATP + UDP-N-acetylmuramate => ADP + H+ + phosphate + UDP-N-acetylmuramoyl-L-alanine | cytosol | 6.3.2.8 | ERR1022302.contigs.RAST.CDS.2729 | -
UAMAGS: UDP-N-acetylmuramoyl-L-alanyl-D-glutamate synthetase | ATP + D-Glutamate + UDP-N-acetylmuramoyl-L-alanine => ADP + H+ + phosphate + UDP-N-acetylmuramoyl-L-alanyl-D-glutamate | cytosol | 6.3.2.9 | ERR1022302.contigs.RAST.CDS.1197 | -
UAAGDS: UDP-N-acetylmuramoyl-L-alanyl-D-glutamyl-meso-2,6-diaminopimelate synthetase | meso-2,6-Diaminoheptanedioate + ATP + UDP-N-acetylmuramoyl-L-alanyl-D-glutamate => ADP + H+ + phosphate + UDP-N-acetylmuramoyl-L-alanyl-D-gamma-glutamyl-meso-2,6-diaminopimelate | cytosol | 6.3.2.13 | ERR1022302.contigs.RAST.CDS.1219 | -
UGMDDS: UDP-N-acetylmuramoyl-L-alanyl-D-glutamyl-meso-2,6-diaminopimeloyl-D-alanyl-D-alanine synthetase | D-Alanyl-D-alanine + ATP + UDP-N-acetylmuramoyl-L-alanyl-D-gamma-glutamyl-meso-2,6-diaminopimelate => ADP + H+ + phosphate + UDP-N-acetylmuramoyl-L-alanyl-D-glutamyl-meso-2,6-diaminopimeloyl-D-alanyl-D-alanine | cytosol | 6.3.2.15 | - | -
UDCPDPS: Undecaprenyl diphosphate synthase | Farnesyl diphosphate + 8 Isopentenyl diphosphate => 8 Diphosphate + Undecaprenyl diphosphate | cytosol | 2.5.1.31 | ERR1022302.contigs.RAST.CDS.3853 | -

Genes: ERR1022302.contigs.RAST.CDS.1520, ERR1022302.contigs.RAST.CDS.1147, ERR1022302.contigs.RAST.CDS.3698, ERR1022302.contigs.RAST.CDS.2355, ERR1022302.contigs.RAST.CDS.3652, ERR1022302.contigs.RAST.CDS.1198, ERR1022302.contigs.RAST.CDS.630, ERR1022302.contigs.RAST.CDS.227, ERR1022302.contigs.RAST.CDS.4053, ERR1022302.contigs.RAST.CDS.3255, ERR1022302.contigs.RAST.CDS.3256, ERR1022302.contigs.RAST.CDS.2092, ERR1022302.contigs.RAST.CDS.1515, ERR1022302.contigs.RAST.CDS.3257, ERR1022302.contigs.RAST.CDS.3837, ERR1022302.contigs.RAST.CDS.2093, ERR1022302.contigs.RAST.CDS.2084, ERR1022302.contigs.RAST.CDS.3196, ERR1022302.contigs.RAST.CDS.1219, ERR1022302.contigs.RAST.CDS.2747, ERR1022302.contigs.RAST.CDS.1197, ERR1022302.contigs.RAST.CDS.2729, ERR1022302.contigs.RAST.CDS.2233, ERR1022302.contigs.RAST.CDS.3593, ERR1022302.contigs.RAST.CDS.17, ERR1022302.contigs.RAST.CDS.3853